644_or_mb1_mdr_rdr_dp_mb2_lib_bz_fix (JorgeAEP/JorgeEspejel_MasterThesis), a genome-scale metabolic model of an organism or community that the file does not name: subsystems with one or two reactions
The model file names no subsystems; reactions are grouped by the subsystem or pathway that their identifiers have in BiGG, VMH, KEGG or MetaCyc, so a group may be only a fragment of its pathway.

1. 1,3-propanediol dehydrogenase
   H+ + L-Lactaldehyde + NADPH ⇌ 1,3-Propanediol + NADP+  (cytosol)
   Genes: JMCDPC_00879
2. Manose epimerase
   D-Mannose ⇌ D-Glucose  (cytosol)
   Genes: JMCDPC_01293
Subsystem: Alternate Carbon

1. 3R-3-Hydroxybutanoyl-acyl-carrier-protein hydro-lyase
   R-3-Hydroxybutanoyl-acyl-carrier protein ⇌ But-2-enoyl-[acyl-carrier protein] + H2O  (cytosol)
2. 3R-3-Hydroxybutanoyl-acyl-carrier protein NADP oxidoreductase
   NADP+ + R-3-Hydroxybutanoyl-acyl-carrier protein ⇌ Acetoacetyl-ACP + H+ + NADPH  (cytosol)
   Genes: JMCDPC_03061
Subsystem: Lipid Metabolism

1. 3-oxoadipyl-CoA thiolase, EC 2.3.1.16, 2.3.1.174
   CoA + 3-Oxoadipyl-CoA → Acetyl-CoA + Succinyl-CoA  (cytosol)
   Genes: JMCDPC_02240 or JMCDPC_03063 or JMCDPC_04285
Subsystem: Benzoate degradation

1. 4-Aminobutyraldehyde:NAD+ oxidoreductase, EC 1.2.1.3
   4-Aminobutanal + H2O + NADP+ ⇌ 4-Aminobutanoate + 2 H+ + NADPH  (cytosol)
   Genes: JMCDPC_01442
Subsystem: Urea cycle and metabolism of amino groups

1. 4 hydroxy benzyl alcohol dehydrogenase
   4-Hydroxy-benzyl alcohol + NAD+ ⇌ 4-Hydroxybenzaldehyde + H+ + NADH  (cytosol)
Subsystem: Cofactor and Prosthetic Group Biosynthesis, Thiamine Metabolism

1. 4 hydroxyproline epimerase
   Trans 4 Hydroxy L proline ⇌ Cis 4 Hydroxy D proline  (cytosol)
   Genes: JMCDPC_02739
Subsystem: Alternate Carbon and Nitrogen source, Hydroxy proline metabolism

1. Acetoacetyl CoA reductase, EC 1.1.1.36
   Acetoacetyl-CoA + H+ + NADPH ⇌ (R)-3-Hydroxybutyryl-CoA + NADP+  (cytosol)
   Genes: JMCDPC_00343
Subsystem: PHB byosynthesis

1. D-arabinitol transport in via proton symporter
   D-Arabitol [extracellular space] + H+ [extracellular space] → D-Arabitol [cytosol] + H+ [cytosol]
2. D-arabitol dehydrogenase, EC 1.1.1.11
   D-Arabitol + NAD+ ⇌ H+ + NADH + D-Xylulose  (cytosol)
   Genes: JMCDPC_02324
Subsystem: Pentose and glucuronate interconversions

1. Phosphoacetylglucosamine mutase, EC 5.4.2.3
   N-Acetyl-D-glucosamine 6-phosphate ⇌ N-Acetyl-D-glucosamine 1-phosphate  (cytosol)
Subsystem: Aminosugars metabolism

1. Acetolactate synthase (step 2)
   2-(alpha-Hydroxyethyl)thiamine diphosphate + Pyruvate → (S)-2-Acetolactate + Thiamine diphosphate  (cytosol)
   Genes: JMCDPC_02455 or JMCDPC_02456 or JMCDPC_02815
Subsystem: Amino acid metabolism: Valine, Leucine and Isoleucine biosynthesis

1. [acyl-carrier-protein] phosphodiesterase, EC 3.1.4.14
   Acyl carrier protein + H2O → Apoprotein + 2 H+ + Pantetheine 4'-phosphate  (cytosol)
   Genes: JMCDPC_00564 or JMCDPC_02623
2. MNXR85327, EC 3.5.1.90
   Adenosyl cobinamide + H2O ⇌ Adenosyl-cobyric acid + 1-Aminopropan-2-ol  (cytosol)
Subsystem: Vitamins & Cofactor Biosynthesis

1. Acetoin dehydrogenase
   R Acetoin + CoA + NAD+ → Acetaldehyde + Acetyl-CoA + H+ + NADH  (cytosol)
   Genes: JMCDPC_03356 or JMCDPC_04214
Subsystem: Alternate Carbon, Butanediol Metabolism

1. Adenosine kinase
   Adenosine + GTP → AMP + GDP + H+  (cytosol)
   Genes: JMCDPC_04385
2. Adenosine kinase
   Adenosine + DGTP → AMP + DGDP + H+  (cytosol)
   Genes: JMCDPC_04385
Subsystem: Purine synthesis

1. 4 amino 5 hydroxymethyl 2 methylpyrimidine synthetase
   5-amino-1-(5-phospho-D-ribosyl)imidazole + H2O → 4-Amino-5-hydroxymethyl-2-methylpyrimidine + Glycolaldehyde + 0.5 O2 + Phosphate  (cytosol)
   Genes: JMCDPC_01248
Subsystem: Coenzymes and prosthetic groups

1. Phosphoribosylaminoimidazole carboxylase, EC 4.1.1.21
   5-amino-1-(5-phospho-D-ribosyl)imidazole + CO2 ⇌ 5-amino-1-(5-phospho-D-ribosyl)imidazole-4-carboxylate + H+  (cytosol)
   Genes: JMCDPC_00030
Subsystem: IMP Biosynthesis

1. Alcohol dehydrogenase  glycerol  NADP, EC 1.1.1.2, 1.1.1.21, 1.1.1.372, 1.1.1.72
   D-Glyceraldehyde + H+ + NADPH ⇌ Glycerol + NADP+  (cytosol)
   Genes: JMCDPC_00070 or JMCDPC_02045
2. D-Glyceraldehyde dehydrogenase, EC 1.2.1.3
   D-Glyceraldehyde + H2O + NAD+ → (R)-Glycerate + 2 H+ + NADH  (cytosol)
   Genes: JMCDPC_01442 or JMCDPC_02430 or JMCDPC_03779 or JMCDPC_04330
Subsystem: Glycerolipid metabolism

1. Alcohol dehydrogenase Propanal, EC 1.1.1.1, 1.1.1.2, 1.1.1.202, 1.1.1.21, 1.1.1.51
   H+ + NADH + Propanal ⇌ NAD+ + 1-Propanol  (cytosol)
   Genes: JMCDPC_03241
Subsystem: 1 2 Propanediol Catabolism

1. Aldehyde dehydrogenase  formaldehyde  NAD, EC 1.2.1.46
   Formaldehyde + H2O + NAD+ → Formate + 2 H+ + NADH  (cytosol)
   Genes: JMCDPC_02430 or JMCDPC_03779 or JMCDPC_04937
2. Nitronate Monooxygenase
   Ethanolamine + Reduced FMN + O2 → Acetaldehyde + FMN + Nitrite + 6 H+  (cytosol)
   Genes: JMCDPC_00672
Subsystem: Redox Metabolism

1. S-adenosylmethione:2-demthylmenaquinone methyltransferase (menaquinone 8)
   2-Demethylmenaquinone 8 + S-Adenosyl-L-methionine + H+ → S-Adenosyl-L-homocysteine + Menaquinol 8  (cytosol)
   Genes: JMCDPC_01430
Subsystem: Ubiquinone Biosynthesis

1. Nalpha-(beta-alanyl)-L-histidine hydrolase IR
   L-Carnosine + H2O → Beta-Alanine + L-Histidine  (cytosol)
   Genes: JMCDPC_00332 or JMCDPC_03383 or JMCDPC_04867
2. B alanine pyruvate aminotransferase, EC 2.6.1.18
   Beta-Alanine + Pyruvate ⇌ L-Alanine + Malonate semialdehyde  (cytosol)
   Genes: JMCDPC_00305
Subsystem: beta-Alanine metabolism

1. ATP:pantetheine-4'-phosphate adenylyltransferase, EC 2.7.7.3
   ATP + H+ + Pantetheine 4'-phosphate → Dephospho-CoA + Diphosphate  (cytosol)
   Genes: JMCDPC_04232
Subsystem: Cofactor and Prosthetic Group Biosynthesis, Pantothenate and CoA Biosynthesis

1. Arginase, EC 3.5.3.1
   L-Arginine + H2O → Ornithine + Urea  (cytosol)
   Genes: JMCDPC_00015
Subsystem: Urea cycle/amino group metabolism

1. L-aspartate oxidase, EC 1.4.1.21
   L-Aspartate + NAD+ → 2 H+ + Iminoaspartate + NADH  (cytosol)
   Genes: JMCDPC_04200
2. NAPRTase (rev), EC 2.4.2.11
   H+ + Nicotinate + 5-Phospho-alpha-D-ribose 1-diphosphate ⇌ Nicotinate D-ribonucleotide + Diphosphate  (cytosol)
   Genes: JMCDPC_01317
Subsystem: Nicotinate and nicotinamide metabolism

1. Release of biotin across the basolatral membrane
   Biotin [cytosol] ⇌ Biotin [extracellular space]
2. DH23t
   2,3-Dihydroxybenzoate [cytosol] + H+ [cytosol] → 2,3-dihydroxybenzoate [extracellular space]
Subsystem: Transport of unknown mechanism

1. Beta-ureidopropionase, EC 3.5.1.6
   N-Carbamoyl-beta-alanine + H2O + 2 H+ → Beta-Alanine + CO2 + Ammonium  (cytosol)
   Genes: JMCDPC_00220 or JMCDPC_01313
2. DCTP deaminase, EC 3.5.4.13
   CTP + H2O + H+ → Ammonium + UTP  (cytosol)
   Genes: JMCDPC_01586
Subsystem: Pyrimidine metabolism

1. Catalase, EC 1.11.1.21, 1.11.1.6
   2 Hydrogen peroxide → 2 H2O + O2  (cytosol)
   Genes: JMCDPC_02700 or JMCDPC_04137
2. Superoxide dismutase, EC 1.15.1.1
   2 H+ + 2 Superoxide anion → Hydrogen peroxide + O2  (cytosol)
   Genes: JMCDPC_02867 or JMCDPC_02972 or JMCDPC_03134
Subsystem: ROS Detoxification

1. Cellobiose phosphorylase, EC 2.4.1.20
   Cellobiose + Phosphate ⇌ D-Glucose 1-phosphate + D-Glucose  (cytosol)
   Genes: JMCDPC_01547
Subsystem: Cellulose Metabolism

1. Choline dehydrogenase  FAD dependent, EC 1.1.99.1
   Choline + FAD → Betaine aldehyde + FADH2  (cytosol)
   Genes: JMCDPC_03241
Subsystem: Other function

1. MNXR26399
   Carbon monoxide + 2 Oxidized ferredoxin + H2O ⇌ CO2 + 2 Reduced ferredoxin + 2 H+  (cytosol)
   Genes: JMCDPC_01896 and JMCDPC_01897 and JMCDPC_01898
Subsystem: Carbon metabolism

1. Cyanide sulfurtransferase, EC 2.8.1.1
   Hydrogen cyanide + Thiosulfate → H+ + Sulfite + Thiocyanate  (cytosol)
   Genes: JMCDPC_01869 or JMCDPC_02617 or JMCDPC_02721 or JMCDPC_02880
2. 3-Mercaptopyruvate:Cyanide Sulfurtransferase
   Mercaptopyruvate + Sulfite → Pyruvate + Thiosulfate  (cytosol)
Subsystem: Sulfite metabolism

1. PE160 desaturase  pe C160  pe C161d9
   2 H+ + 2 NADPH + 2 O2 + Phosphatidylethanolamine (dihexadecanoyl, n-C16:0) → 4 H2O + 2 NADP+ + Phosphatidylethanolamine (dihexadec-9enoyl, n-C16:1)  (cytosol)
   Genes: JMCDPC_04071
2. PG160 desaturase  pg C160  pg C161d9
   2 H+ + 2 NADPH + 2 O2 + Phosphatidylglycerol (dihexadecanoyl, n-C16:0) → 4 H2O + 2 NADP+ + Phosphatidylglycerol (dihexadec-9-enoyl, n-C16:1)  (cytosol)
   Genes: JMCDPC_04071
Subsystem: Fatty acid biosynthesis

1. Dihydrodipicolinate reductase (NADH) reversible, EC 1.3.1.26
   2,3-Dihydrodipicolinate + H+ + NADH → NAD+ + 2,3,4,5-Tetrahydrodipicolinate  (cytosol)
   Genes: JMCDPC_00020
2. L-2,3,4,5-tetrahydrodipicolinate N2-acetyltransferase, EC 2.3.1.-, 2.3.1.89
   Acetyl-CoA + H2O + 2,3,4,5-Tetrahydrodipicolinate ⇌ CoA + N-Acetyl-L-2-amino-6-oxopimelate  (cytosol)
   Genes: JMCDPC_03913
Subsystem: Lysine biosynthesis

1. Dihydroneopterin aldolase
   Dihydroneopterin → 2 Amino 4 hydroxy 6 hydroxymethyl 7 8 dihydropteridine + Glycolaldehyde  (cytosol)
2. Dihydropteroate synthase
   2 Amino 4 hydroxy 6 hydroxymethyl 7 8 dihydropteridine + 4-Aminobenzoate → Dihydropteroate + H2O  (cytosol)
   Genes: JMCDPC_02380
Subsystem: Folate biosynthesis

1. Formate dehydrogenase, EC 1.2.1.2
   Formate + NAD+ → CO2 + NADH  (cytosol)
   Genes: JMCDPC_04172 or JMCDPC_04183 or (JMCDPC_00890 and JMCDPC_04172) or (JMCDPC_04172 and JMCDPC_04183)
Subsystem: Methane metabolism

1. Formate Dehydrogenase (menaquinone-8) (periplasm) 2 protons, EC 1.2.2.1
   Formate [periplasm] + 3 H+ [cytosol] + Menaquinone 8 [cytosol] → CO2 [periplasm] + 2 H+ [periplasm] + Menaquinol 8 [cytosol]
   Genes: JMCDPC_04177
Subsystem: Energy Metabolism

1. FMN dependent monooxygenase  hexanesulfonate
   O2 + Flavin mononucleotide reduced + Hexanesulfonate → FMN + H+ + H2O + Sulfite + Hexanal  (cytosol)
2. FMN dependent monooxygenase  taurine
   O2 + Taurine + Flavin mononucleotide reduced → FMN + H+ + H2O + Sulfite + Aminoacetaldehyde C2H5NO  (cytosol)
Subsystem: Phosphate and sulfur

1. Ferredoxin---NADP+ reductase, EC 1.18.1.2
   H+ + NADP+ + 2 Reduced ferredoxin ⇌ NADPH + 2 Oxidized ferredoxin  (cytosol)
   Genes: JMCDPC_04451 or (JMCDPC_02082 and JMCDPC_04451)
Subsystem: Photosynthesis

1. FUCpts
   L-fuculose [extracellular space] + Phosphoenolpyruvate [cytosol] → L-Fuculose 1-phosphate [cytosol] + Pyruvate [cytosol]
2. D-sorbitol transport via PEP:Pyr PTS
   Phosphoenolpyruvate [cytosol] + D-Sorbitol [extracellular space] → Pyruvate [cytosol] + D-Sorbitol 6-phosphate [cytosol]
   Genes: JMCDPC_00773 or (JMCDPC_00772 and JMCDPC_00773)
Subsystem: PEP-dependent transporter

1. Galactose-6-phosphate isomerase
   D-Galactose 6-phosphate ⇌ D-Tagatose 6-phosphate  (cytosol)
2. Aldose 1-epimerase (galactose), EC 5.1.3.3
   Beta D-Galactose → D-Galactose  (cytosol)
   Genes: JMCDPC_04320
Subsystem: Galactose metabolism

1. GDOCBIK
   Adenosyl cobinamide + GTP ⇌ Adenosyl cobinamide phosphate + GDP + H+  (cytosol)
Subsystem: Vitamin B12 and protoheme metabolism

1. Glutamate synthase (ferredoxin)
   2-Oxoglutarate + 2 Reduced ferredoxin + L-Glutamine + 2 H+ → 2 Oxidized ferredoxin + 2 L-Glutamate  (cytosol)
   Genes: JMCDPC_04931
Subsystem: Amino acid metabolism: Alanine, Aspartate and Glutamate metabolism

1. Glyoxalase I; Ni-dependent, EC 4.4.1.5
   (R)-S-Lactoylglutathione ⇌ Reduced glutathione + Methylglyoxal  (cytosol)
   Genes: JMCDPC_02975
Subsystem: Calvin cycle/Pentose phosphate pathway

1. Aldose 1-epimerase, EC 5.1.3.3
   Alpha D-glucose ⇌ D-Glucose  (cytosol)
   Genes: JMCDPC_04320
Subsystem: Carbohydrate Metabolism

1. Bidirectional [NiFe] Hydrogenase, EC 1.12.1.3, 1.12.1.5
   H+ + NADPH ⇌ Hydrogen + NADP+  (cytosol)
   Genes: JMCDPC_04184
Subsystem: Hydrogen production

1. 3-hydroxyadipyl-CoA dehydrogenase
   (3S)-3-Hydroxyadipyl-CoA → Hydrogen + 3-Oxoadipyl-CoA  (cytosol)
   Genes: JMCDPC_00622
Subsystem: Phenylacetyl-CoA pathway

1. 4-hydroxy-2-oxopentanoate aldolase(p-xylene), EC 4.1.2.n4, 4.1.3.39, 4.1.3.43
   4-Hydroxy-2-oxohexanoic acid → Propanal + Pyruvate  (cytosol)
Subsystem: Aromatic Compounds Degradation, Toluene Pathway

1. Branched-chain-amino-acid transaminase
   (S)-3-Methyl-2-oxopentanoate + L-Glutamate ⇌ 2-Oxoglutarate + L-Isoleucine  (cytosol)
   Genes: JMCDPC_00667
2. OIVD2E
   (S)-3-Methyl-2-oxopentanoate + CoA + 4 H+ + NAD+ → CO2 + 2-methylbutanoyl-CoA + NADH  (cytosol)
Subsystem: Stickland Reaction

1. B-ketoacyl synthetase (palmitate, n-C16:0), EC 2.3.1.41, 2.3.1.85
   Acetyl-CoA + 20 H+ + 7 Malonyl CoA + 14 NADPH → 7 CO2 + 8 CoA + 6 H2O + Hexadecanoate (n-C16:0) + 14 NADP+  (cytosol)
   Genes: JMCDPC_03267
Subsystem: Fatty acid elongation

1. R00457
   2-Oxoglutarate + L-Lysine ⇌ L 2 Aminoadipate 6 semialdehyde + L-Glutamate  (cytosol)
Subsystem: L-alpha-aminoadipic acid (L-AAA) biosynthesis

1. 2-C-methyl-D-erythritol 4-phosphate cytidylyltransferase
   2-C-methyl-D-erythritol 4-phosphate + CTP + H+ → 4-(cytidine 5'-diphospho)-2-C-methyl-D-erythritol + Diphosphate  (cytosol)
   Genes: JMCDPC_03614
Subsystem: Cofactor and Prosthetic Group Biosynthesis, Terpenoid backbone biosynthesis

1. METRR
   L-Methionine ⇌ D-Methionine  (cytosol)
   Genes: JMCDPC_01038
Subsystem: Cysteine and methionine metabolism

1. Myo Inositol 1 phosphate synthase, EC 5.5.1.4
   D-Glucose 6-phosphate → 1D-myo-Inositol 1-phosphate  (cytosol)
   Genes: JMCDPC_03961
Subsystem: Inositol phosphate metabolism

1. Methylmalonate-semialdehyde dehydrogenase (malonic semialdehyde), EC 1.2.1.18, 1.2.1.27
   CoA + Malonate semialdehyde + NAD+ → Acetyl-CoA + CO2 + NADH  (cytosol)
   Genes: JMCDPC_00306 or JMCDPC_03121
Subsystem: Inositol Metabolism

1. NADH dehydrogenase (ubiquinone-8 & 3.5 protons), EC 1.6.5.3
   4.5 H+ [cytosol] + NADH [cytosol] + Ubiquinone-8 [cytosol] → 3.5 H+ [extracellular space] + NAD+ [cytosol] + Ubiquinol-8 [cytosol]
   Genes: JMCDPC_00746
2. Succinyl-coA reductase (NADPH), EC 1.2.1.76
   H+ + NADPH + Succinyl-CoA ⇌ CoA + NADP+ + Succinic semialdehyde  (cytosol)
   Genes: JMCDPC_02724
Subsystem: Oxidoreduction of electron transfer metabolites

1. Nitrite transport, extracellular
   Nitrite [cytosol] ⇌ Nitrite [extracellular space]
   Genes: JMCDPC_03394
2. Cation Diffusion Facilitator (Cdf) Tcdb:2.A.4.2.3
   Zinc [extracellular space] → Zinc [cytosol]
   Genes: JMCDPC_01631 or JMCDPC_02100
Subsystem: Channel-type facilitator

1. Ammomnium proton dissociation
   H+ + Ammonia ⇌ Ammonium  (cytosol)
   Genes: none (spontaneous)
Subsystem: Other

1. Nucleoside-triphosphatase (ATP), EC 3.6.1.15, 3.6.1.3, 3.6.1.5, 3.6.1.8, 3.6.3.1, 3.6.3.10, 3.6.3.11, 3.6.3.12, 3.6.3.14, 3.6.3.15, 3.6.3.16, 3.6.3.17, 3.6.3.18, 3.6.3.19, 3.6.3.2, 3.6.3.20, 3.6.3.21, 3.6.3.22, 3.6.3.23, 3.6.3.24, 3.6.3.25, 3.6.3.26, 3.6.3.27, 3.6.3.28, 3.6.3.29, 3.6.3.3, 3.6.3.30, 3.6.3.31, 3.6.3.32, 3.6.3.33, 3.6.3.34, 3.6.3.35, 3.6.3.36, 3.6.3.37, 3.6.3.38, 3.6.3.39, 3.6.3.4, 3.6.3.40, 3.6.3.41, 3.6.3.42, 3.6.3.43, 3.6.3.44, 3.6.3.46, 3.6.3.47, 3.6.3.48, 3.6.3.49, 3.6.3.5, 3.6.3.50, 3.6.3.51, 3.6.3.52, 3.6.3.53, 3.6.3.54, 3.6.3.6, 3.6.3.7, 3.6.3.8, 3.6.3.9, 3.6.4.1, 3.6.4.10, 3.6.4.11, 3.6.4.12, 3.6.4.13, 3.6.4.2, 3.6.4.3, 3.6.4.4, 3.6.4.5, 3.6.4.6, 3.6.4.7, 3.6.4.8, 3.6.4.9
   ATP + H2O → ADP + H+ + Phosphate  (cytosol)
   Genes: JMCDPC_03894 or JMCDPC_04043
2. ATP maintenance requirement, EC 3.6.1.15, 3.6.1.3, 3.6.1.5
   ATP + H2O → ADP + H+ + Phosphate  (cytosol)
Subsystem: Biomass and maintenance functions

1. OPET decarboxylase
   5-Carboxy-2-oxohept-3-enedioate + H+ → 2-Hydroxyhepta-2-4-dienedioate + CO2  (cytosol)
   Genes: JMCDPC_01668
Subsystem: Aromatic Acid Breakdown

1. ORNR
   Ornithine → D-Ornithine  (cytosol)
   Genes: JMCDPC_01038
Subsystem: D-Arginine and D-ornithine metabolism

1. Ornithine transport via ABC system, EC 3.6.3.21
   ATP [cytosol] + H2O [cytosol] + Ornithine [extracellular space] → ADP [cytosol] + H+ [cytosol] + Ornithine [cytosol] + Phosphate [cytosol]
   Genes: JMCDPC_02822
Subsystem: ORN transport

1. Pyruvate dehydrogenase (lipoamide), EC 1.2.4.1
   H+ + Lipoamide + Pyruvate → S-Acetyldihydrolipoamide + CO2  (cytosol)
   Genes: JMCDPC_02815
Subsystem: Gluconeogenesis

1. PHCHGS
   L 1 Pyrroline 3 hydroxy 5 carboxylate + H2O + H+ ⇌ L 4 Hydroxyglutamate semialdehyde  (cytosol)
Subsystem: Glyoxylate Biosynthesis

1. L Phenylalanine tetrahydrobiopterinoxygen oxidoreductase  Tetrahydromonapterin
   O2 + L-Phenylalanine + Tetrahydromonapterin → Dihydromonapterin + H2O + L-Tyrosine  (cytosol)
   Genes: JMCDPC_01086
Subsystem: Aromatic Compounds Degradation, Homogentisate pathway

1. Polyphosphate utilization  GDP dependent
   47 GDP + Polyphosphate 50 → 47 GTP + Inorganic triphosphate  (cytosol)
   Genes: JMCDPC_02389
2. Polyphosphate kinase  PolyP synthesis
   47 ATP + Inorganic triphosphate ⇌ 47 ADP + Polyphosphate 50  (cytosol)
   Genes: JMCDPC_02389
Subsystem: Inorganic polyphosphates metabolism

1. Prolyl 4-hydroxylase, EC 1.14.11.2
   2-Oxoglutarate + O2 + L-Proline → Trans 4 Hydroxy L proline + CO2 + Succinate  (cytosol)
   Genes: JMCDPC_00107
Subsystem: Amino acid metabolism: Proline and Arginine metabolism

1. Pyridoxal oxidase, EC 1.4.3.5
   2 Hydrogen peroxide + Pyridoxamine → 2 H2O + Ammonium + 0.5 O2 + Pyridoxal  (cytosol)
   Genes: JMCDPC_02911
Subsystem: Pyridoxine Metabolism

1. Thiazole synthesis from xylulose
   L-Cysteine + 1-deoxy-D-xylulose + Oxidized ferredoxin + L-Tyrosine → 4-Hydroxy-benzyl alcohol + 4-Methyl-5-(2-hydroxyethyl)-thiazole + CO2 + Reduced ferredoxin + H2O + 2 H+ + Ammonium + Pyruvate  (cytosol)
   Genes: JMCDPC_02500
Subsystem: Thiamine metabolism

1. UDP-N-acetyl-D-glucosamine 2-epimerase (Hydrolysis), EC 3.2.1.183, 5.1.3.14, 5.1.3.7
   H2O + UDP-N-acetyl-D-glucosamine ⇌ N-Acetyl-D-mannosamine + H+ + UDP  (cytosol)
Subsystem: Aminosugar metabolism

1. UDP-N-acetylglucosamine 1-carboxyvinyltransferase
   Phosphoenolpyruvate + UDP-N-acetyl-D-glucosamine → Phosphate + UDP-N-acetyl-3-O-(1-carboxyvinyl)-D-glucosamine  (cytosol)
   Genes: JMCDPC_01522
Subsystem: Cell Wall/Membrane/Envelope Metabolism

1. Urease, EC 3.5.1.5
   H2O + 2 H+ + Urea → CO2 + 2 Ammonium  (cytosol)
   Genes: JMCDPC_01509 or (JMCDPC_01509 and JMCDPC_01511 and JMCDPC_01513) or (JMCDPC_01505 and JMCDPC_01506 and JMCDPC_01507 and JMCDPC_01509 and JMCDPC_01511 and JMCDPC_01512 and JMCDPC_01513 and JMCDPC_01543)
Subsystem: UREA CYCLE